Folate biosynthesis in Limosilactobacillus reuteri subsp. pararodentium
Subsystem of Lactobacillus reuteri mlc3 (Tjmoutinho/Lactobacillus), a genome-scale metabolic model of Limosilactobacillus reuteri subsp. pararodentium. It holds 10 reactions and 8 genes.
The model file names no subsystems; reactions are grouped by the subsystem or pathway that their identifiers have in BiGG, VMH, KEGG or MetaCyc, so a group may be only a fragment of its pathway.

1. 2-amino-4-hydroxy-6-(D-erythro-1,2,3-trihydroxypropyl)-7,8-dihydropteridine glycolaldehyde-lyase (rxn02504_c), EC 4.1.2.25
   Dihydroneopterin ⇌ Glycolaldehyde + 6-hydroxymethyl dihydropterin  (cytosol)
   Genes: 863369_._3_._peg_._375

2. ATP:2-amino-4-hydroxy-6-hydroxymethyl-7,8-dihydropteridine 6'-pyrophosphotransferase (rxn02503_c), EC 2.7.6.3
   ATP + 6-hydroxymethyl dihydropterin ⇌ AMP + H+ + 2-Amino-4-hydroxy-6-hydroxymethyl-7-8-dihydropteridinediphosphate  (cytosol)
   Genes: 863369_._3_._peg_._374

3. 2-amino-4-hydroxy-6-hydroxymethyl-7,8-dihydropteridine-diphosphate:4-aminobenzoate 2-amino-4-hydroxydihydropteridine-6-methenyltransferase (rxn02201_c), EC 2.5.1.15
   ABEE + 2-Amino-4-hydroxy-6-hydroxymethyl-7-8-dihydropteridinediphosphate → PPi + H+ + Dihydropteroate  (cytosol)
   Genes: 863369_._3_._peg_._370 or (863369_._3_._peg_._40 or 863369_._3_._peg_._949)

4. 2-amino-4-hydroxy-6-hydroxymethyl-7,8-dihydropteridine:4-aminobenzoate 2-amino-4-hydroxydihydropteridine-6-methenyltransferase (rxn02200_c), EC 2.5.1.15
   ABEE + 6-hydroxymethyl dihydropterin ⇌ H2O + Dihydropteroate  (cytosol)
   Genes: 863369_._3_._peg_._370 or (863369_._3_._peg_._40 or 863369_._3_._peg_._949)

5. 7,8-dihydropteroate:L-glutamate ligase (ADP-forming) (rxn01603_c), EC 6.3.2.12, 6.3.2.17
   ATP + L-Glutamate + Dihydropteroate → ADP + Phosphate + H+ + Dihydrofolate  (cytosol)
   Genes: (863369_._3_._peg_._1540 or 863369_._3_._peg_._372) and (863369_._3_._peg_._1540 or 863369_._3_._peg_._372)

6. GTP 8,9-hydrolase (rxn00302_c), EC 3.5.4.16
   H2O + GTP → Formamidopyrimidine nucleoside triphosphate  (cytosol)
   Genes: 863369_._3_._peg_._373

7. formamidopyrimidine nucleoside triphosphate amidohydrolase (rxn03419_c), EC 3.5.4.16
   H2O + Formamidopyrimidine nucleoside triphosphate ⇌ Formate + H+ + 2,5-Diaminopyrimidine nucleoside triphosphate  (cytosol)
   Genes: 863369_._3_._peg_._373

8. 2,5-Diaminopyrimidine nucleoside triphosphate mutase (rxn03421_c), EC 3.5.4.16
   2,5-Diaminopyrimidine nucleoside triphosphate ⇌ 2,5-Diamino-6-(5'-triphosphoryl-3',4'-trihydroxy-2'-oxopentyl)- amino-4-oxopyrimidine  (cytosol)
   Genes: 863369_._3_._peg_._373

9. 2-Amino-4-hydroxy-6-(erythro-1,2,3-trihydroxypropyl) dihydropteridine triphosphate hydrolase (rxn03174_c), EC 3.5.4.16
   2,5-Diamino-6-(5'-triphosphoryl-3',4'-trihydroxy-2'-oxopentyl)- amino-4-oxopyrimidine → H2O + 7,8-Dihydroneopterin 3'-triphosphate  (cytosol)
   Genes: 863369_._3_._peg_._373

10. Tetrahydrofolate:L-glutamate gamma-ligase (ADP-forming) (rxn00689_c), EC 6.3.2.17
   ATP + L-Glutamate + Tetrahydrofolate → ADP + Phosphate + H+ + THF-L-glutamate  (cytosol)
   Genes: (863369_._3_._peg_._1540 or 863369_._3_._peg_._372) and (863369_._3_._peg_._1540 or 863369_._3_._peg_._372)